One subsystem of Generated by homology with MetaCyc database (JunGeng/Microbiota-D3), a genome-scale metabolic model of Streptococcus gordonii str. Challis substr. CH1: 3 reactions and 3 genes.

reaction | equation | compartment | EC | gene rule | PMID
arginine deiminase | L-arginine + H2O ⇌ ammonium + L-citrulline | system | 3.5.3.6 | WP_012130657.1 | -
L-ornithine carbamoyltransferase;ornithine carbamoyltransferase, catabolic | carbamoyl phosphate + L-ornithine ⇌ L-citrulline + H+ + phosphate | system | 2.1.3.3 | argF | -
pyrroline-5-carboxylate reductase;PCA reductase | (S)-1-pyrroline-5-carboxylate + NADH-P-OR-NOP + 2 H+ → NAD(P)+ + L-proline | system | 1.5.1.2 | WP_012000510.1 | -

Genes: WP_012130657.1, WP_012000510.1, argF

Subsystem: L-proline biosynthesis II (from arginine)